Reactions with no subsystem in Blautia sp. UBA2945 (part 2 of 2)
Subsystem of 1946118.0 (lanl/friendlyNets), a genome-scale metabolic model of Blautia sp. UBA2945. It holds 236 reactions and 210 genes.

reaction | equation | compartment | EC | gene rule | PMID
rxn08849_c0: Lysophospholipase L2 (2-acylglycerophosphoglycerol, n-C16:1) | 2-Acyl-sn-glycero-3-phosphoglycerol hexadec-9-enoyl + H2O <=> H+ + Glycerophosphoglycerol + hexadecenoate | cytosol | 3.1.1.5 | WP_022426630.1 or WP_015525224.1 or WP_021652865.1 | -
rxn08842_c0: Lysophospholipase L2 (2-acylglycerophosphoethanolamine, n-C16:1) | 2-Acyl-sn-glycero-3-phosphoethanolamine hexadec-9-enoyl + H2O <=> H+ + Glycerophosphoethanolamine + hexadecenoate | cytosol | 3.1.1.5 | WP_022426630.1 or WP_015525224.1 or WP_021652865.1 | -
rxn08805_c0: Lysophospholipase L1 (2-acylglycerophosphoethanolamine, n-C14:1) (periplasm) | 1-Acyl-sn-glycero-3-phosphoethanolamine tetradec-7-enoyl + H2O <=> H+ + Glycerophosphoethanolamine + tetradecenoate | cytosol | 3.1.1.5 | WP_022426630.1 or WP_015525224.1 or WP_021652865.1 | -
rxn08084_c0: 1-tetradecanoyl-sn-glycerol 3-phosphate O-acyltransferase (n-C14:0) | Myristoyl-ACP + 1-tetradecanoyl-sn-glycerol 3-phosphate + H+ => ACP + 1,2-ditetradecanoyl-sn-glycerol 3-phosphate | cytosol | 2.3.1.51 | WP_015525341.1 or WP_021651689.1 | -
rxn08307_c0: CDP-diacylglycerol synthetase (n-C14:0) | CTP + 1,2-ditetradecanoyl-sn-glycerol 3-phosphate => PPi + H+ + CDP-1,2-ditetradecanoylglycerol | cytosol | 2.7.7.41 | WP_021652949.1 | -
rxn05377_c0: 12-methyl-3-hydroxy-tetra-decanoyl-ACP hydro-lyase | 12-methyl-3-hydroxy-tetra-decanoyl-ACP <=> 12-methyl-trans-tetra-dec-2-enoyl-ACP + H2O | cytosol | 4.2.1.0 | WP_015525544.1 | -
rxn00816_c0: Lactose galactohydrolase | LACT + H2O <=> Galactose + D-Glucose | cytosol | 3.2.1.108, 3.2.1.23 | WP_021652315.1 or WP_021652208.1 or WP_044960345.1 or WP_021651759.1 or WP_021651635.1 | -
rxn08934_c0: Maltodextrin glucosidase (maltopentaose) | Maltopentaose + H2O <=> Maltotetraose + D-Glucose | cytosol | - | WP_015526056.1 or WP_021652230.1 | -
rxn08935_c0: Maltodextrin glucosidase (maltohexaose) | H2O + Maltohexaose <=> D-Glucose + Maltopentaose | cytosol | - | WP_015526056.1 or WP_021652230.1 | -
rxn08933_c0: Maltodextrin glucosidase (maltotetraose) | H2O + Maltotetraose <=> D-Glucose + Amylotriose | cytosol | - | WP_021651180.1 or WP_021652637.1 | -
rxn08936_c0: Maltodextrin glucosidase (maltoheptaose) | Maltoheptaose + H2O <=> D-Glucose + Maltohexaose | cytosol | - | WP_021651180.1 or WP_021652637.1 | -
rxn08129_c0: Amylomaltase (maltohexaose) | Maltose + Maltohexaose <=> D-Glucose + Maltoheptaose | cytosol | 2.4.1.25 | WP_021651827.1 or WP_021650234.1 | -
rxn08942_c0: Maltodextrin phosphorylase (maltohexaose) | Phosphate + Maltohexaose <=> Glucose-1-phosphate + Maltopentaose | cytosol | - | WP_021652170.1 or WP_021650270.1 | -
rxn08941_c0: Maltodextrin phosphorylase (maltopentaose) | Phosphate + Maltopentaose <=> Glucose-1-phosphate + Maltotetraose | cytosol | - | WP_021652170.1 or WP_021650270.1 | -
rxn05740_c0: 1,4-alpha-glucan-branching enzyme | Phosphate + Glycogen <=> Glucose-1-phosphate + glycogen(n-1) | cytosol | - | WP_021652170.1 or WP_021650270.1 | -
rxn08615_c0: glycogen synthase (ADPGlc) | glycogen(n-1) + ADPglucose <=> Glycogen + ADP | cytosol | 2.4.1.21 | WP_015524465.1 | -
rxn08296_c0: diacylglycerol kinase (n-C14:1) | 1,2-Diacyl-sn-glycerol ditetradec-7-enoyl + ATP => 1,2-ditetradec-7-enoyl-sn-glycerol 3-phosphate + ADP | cytosol | 2.7.1.107 | WP_021652500.1 | -
rxn08308_c0: CDP-diacylglycerol synthetase (n-C14:1) | CTP + 1,2-ditetradec-7-enoyl-sn-glycerol 3-phosphate => CDP-1,2-ditetradec-7-enoylglycerol + PPi + H+ | cytosol | 2.7.7.41 | WP_021652949.1 | -
rxn10254_c0: anteisoheptadecanoyl-Diacylglycerol kinase | 1,2-Dianteisoheptadecanoyl-sn-glycerol + ATP <=> 1,2-dianteisoheptadecanoyl-sn-glycerol 3-phosphate + ADP | cytosol | 2.7.1.107 | WP_021652500.1 | -
rxn10221_c0: anteisoheptadecanoyl-phosphatidate cytidylyltransferase | CTP + 1,2-dianteisoheptadecanoyl-sn-glycerol 3-phosphate => PPi + H+ + CDP-1,2-dianteisoheptadecanoylglycerol | cytosol | 2.7.7.41 | WP_021652949.1 | -
rxn05733_c0: O3-acetyl-L-serine:thiosulfate 2-amino-2-carboxyethyltransferase (reducing, L-cysteine-forming) | H2S2O3 + O-Acetyl-L-serine + trdrd => Acetate + Sulfite + H+ + L-Cysteine + trdox | cytosol | 2.5.1.47, 2.5.1.49 | WP_015526291.1 | -
rxn10197_c0: TECA4S | 30 UDP-N-acetyl-D-galactosamine + H2O + 30 UDP-glucose <=> tcam + 30 UDP + 30 H+ + 30 UMP | cytosol | - | WP_021651924.1 or WP_049947004.1 | -
rxn09996_c0: teichuronic acid (n=45), unlinked, GalNAc-GlcA repeated | 45 UDPglucuronate + 45 UDP-N-acetyl-D-galactosamine <=> teichuronic acid (GlcA + GalNac, 45 repeating unit) + 45 UDP + 45 UMP | cytosol | - | WP_021651070.1 | -
rxn05390_c0: 7-methyl-3-hydroxy-octanoyl-ACP hydro-lyase | 7-methyl-3-hydroxy-octanoyl-ACP <=> 7-methyl-trans-oct-2-enoyl-ACP + H2O | cytosol | 4.2.1.0 | WP_015525544.1 | -
rxn10060_c0: NAD kinase (dTTP) | TTP + NAD => dTDP + NADP + H+ | cytosol | 2.7.1.23 | WP_015524460.1 | -
rxn12638_c0: methionyl aminopeptidase | gly-pro-L + H2O => Glycine + L-Proline | cytosol | - | WP_015526031.1 or WP_015524493.1 or WP_015525317.1 or WP_015526936.1 or WP_015526031.1 or WP_015524493.1 or WP_015526032.1 | -
rxn08792_c0: lactate oxidation | L-Lactate + Ubiquinone-8 => Ubiquinol-8 + Pyruvate | cytosol | 1.1.2.3 | WP_044962223.1 | -
rxn00460_c0: UTP:pyruvate 2-O-phosphotransferase | UTP + Pyruvate => UDP + Phosphoenolpyruvate + H+ | cytosol | 2.7.1.40 | WP_021653035.1 | -
rxn05938_c0: pyruvate ferredoxin oxidoreductase | Reducedferredoxin + CO2 + Acetyl-CoA + H+ <=> Oxidizedferredoxin + CoA + Pyruvate | cytosol | 1.2.7.1 | WP_021650414.1 | -
rxn00411_c0: CTP:pyruvate 2-O-phosphotransferase | Pyruvate + CTP => Phosphoenolpyruvate + H+ + CDP | cytosol | 2.7.1.40 | WP_021653035.1 | -
rxn11274_c0: pyruvate carboxylase | H2O + ATP + CO2 + Pyruvate => ADP + Phosphate + Oxaloacetate + 2 H+ | cytosol | - | - | -
rxn10256_c0: isopentadecanoyl-Diacylglycerol kinase | 1,2-Diisopentadecanoyl-sn-glycerol + ATP <=> 1,2-diisopentadecanoyl-sn-glycerol 3-phosphate + ADP | cytosol | 2.7.1.107 | WP_021652500.1 | -
rxn10223_c0: isopentadecanoyl-phosphatidate cytidylyltransferase | CTP + 1,2-diisopentadecanoyl-sn-glycerol 3-phosphate => PPi + H+ + CDP-1,2-diisopentadecanoylglycerol | cytosol | 2.7.7.41 | WP_021652949.1 | -
rxn08300_c0: diacylglycerol kinase (n-C18:1) | 1,2-Diacyl-sn-glycerol dioctadec-11-enoyl + ATP <=> 1,2-dioctadec-11-enoyl-sn-glycerol 3-phosphate + ADP | cytosol | 2.7.1.107 | WP_021652500.1 | -
rxn08312_c0: CDP-diacylglycerol synthetase (n-C18:1) | CTP + 1,2-dioctadec-11-enoyl-sn-glycerol 3-phosphate => PPi + H+ + CDP-1,2-dioctadec-11-enoylglycerol | cytosol | 2.7.7.41 | WP_021652949.1 | -
rxn08297_c0: diacylglycerol kinase (n-C16:0) | 1,2-Diacyl-sn-glycerol dihexadecanoyl + ATP => 1,2-dihexadecanoyl-sn-glycerol 3-phosphate + ADP | cytosol | 2.7.1.107 | WP_021652500.1 | -
rxn08309_c0: CDP-diacylglycerol synthetase (n-C16:0) | CTP + 1,2-dihexadecanoyl-sn-glycerol 3-phosphate => PPi + H+ + CDP-1,2-dihexadecanoylglycerol | cytosol | 2.7.7.41 | WP_021652949.1 | -
rxn03406_c0: Undecaprenyl-diphospho-N-acetylmuramoyl-(N-acetylglucosamine)- | Undecaprenyl-diphospho-N-acetylmuramoyl-(N-acetylglucosamine)-L-alanyl-D-glutamyl-L-lysyl-D-alanyl-D-alanine + ATP + NH3 => Undecaprenyl-diphospho-N-acetylmuramoyl-(N-acetylglucosamine)-L-alanyl-D-glutaminyl-L-lysyl-D-alanyl-D-alanine + ADP + Phosphate + H+ | cytosol | 6.3.1.2 | WP_021651138.1 | -
rxn09562_c0: guanylate kinase (GMP:dATP) | H+ + dATP + GMP <=> GDP + dADP | cytosol | - | WP_015525188.1 | -
rxn05365_c0: 6-methyl-3-hydroxy-octanoyl-ACP hydro-lyase | 6-methyl-3-hydroxy-octanoyl-ACP <=> 6-methyl-trans-oct-2-enoyl-ACP + H2O | cytosol | 4.2.1.0 | WP_015525544.1 | -
rxn01259_c0: Isomaltose 6-alpha-D-glucanohydrolase | Brachiose + H2O => 2 D-Glucose | cytosol | 3.2.1.10 | WP_021651180.1 or WP_021652637.1 | -
rxn13784_c0: RNA transcription | => RNA transcription | cytosol | - | (WP_015526299.1 or WP_021652198.1) and WP_021650160.1 and WP_021652555.1 and WP_021651146.1 and WP_044961035.1 and (WP_015526299.1 or WP_021652198.1) and WP_021650311.1 | -
rxn08893_c0: murein D,D-carboxypeptidase (murein5p4p) (periplasm) | two linked disacharide pentapeptide and tetrapeptide murein units (uncrosslinked, middle of chain) + H2O <=> D-Alanine + two linked disacharide tetrapeptide murein units (uncrosslinked, middle of chain) | cytosol | 3.4.16.4 | WP_021650522.1 or WP_021652578.1 or WP_021650272.1 or WP_021651909.1 or WP_021651903.1 or WP_021652037.1 or WP_021639596.1 or WP_044960808.1 or WP_044961413.1 | -
rxn08890_c0: murein D,D-carboxypeptidase (murein5px4p) (periplasm) | two disacharide linked murein units, pentapeptide crosslinked tetrapeptide (A2pm->D-ala) (middle of chain) + H2O <=> D-Alanine + two disacharide linked murein units, tetrapeptide corsslinked tetrapeptide (A2pm->D-ala) (middle of chain) | cytosol | 3.4.16.4 | WP_021650522.1 or WP_021652578.1 or WP_021650272.1 or WP_021651909.1 or WP_021651903.1 or WP_021652037.1 or WP_021639596.1 or WP_044960808.1 or WP_044961413.1 | -
rxn10191_c0: D-alanine-poly(phosphoribitol) ligase | 45 ATP + 45 D-Alanine + Prenol-45n teichoic acid => 45 PPi + 45 AMP + 90 H+ + Prenol-45n teichoic acid-alanine substituted | cytosol | 6.1.1.13 | - | -
rxn10318_c0: stearoyl-lipoteichoic acid synthesis (n=24), unlinked, D-alanine substituted | 24 ATP + 24 D-Alanine + Stearoyllipoteichoic acid (n=24), linked, unsubstituted => 24 PPi + 24 AMP + 48 H+ + Stearoyllipoteichoic acid (n=24), linked, D-alanine substituted | cytosol | - | - | -
rxn08895_c0: murein D,D-endopeptidase (murein4px4p) (periplasm) | two disacharide linked murein units, tetrapeptide corsslinked tetrapeptide (A2pm->D-ala) (middle of chain) + H2O <=> two linked disacharide tetrapeptide murein units (uncrosslinked, middle of chain) | cytosol | - | WP_021650522.1 or WP_021652578.1 or WP_021650272.1 or WP_021651909.1 or WP_021651903.1 or WP_021652037.1 or WP_021639596.1 or WP_044960808.1 or WP_044961413.1 | -
rxn07980_c0: 3-hydroxyacyl-[acyl-carrier-protein] dehydratase (n-C18:1) | (R)-3-hydroxy-cis-vacc-11-enoyl-[acyl-carrier protein] <=> trans-3-cis-11-vacceoyl-[acyl-carrier protein] + H2O | cytosol | 4.2.1.61 | WP_015525544.1 | -
rxn05735_c0: aldehyde dehydrogenase (aminoacetaldehyde, NAD) | Aminoacetaldehyde + H2O + NAD => NADH + Glycine + 2 H+ | cytosol | - | WP_021652166.1 | -
rxn12643_c0: aminopeptidase | Ala-Leu + H2O => L-Alanine + L-Leucine | cytosol | 3.4.13.18 | WP_015526031.1 or WP_015524493.1 or WP_015525317.1 or WP_015526936.1 or WP_015526031.1 or WP_015524493.1 or WP_015526032.1 | -
rxn13782_c0: Protein biosynthesis | => Protein biosynthesis | cytosol | - | (WP_044960670.1 and (WP_021652594.1 or WP_021651166.1) and WP_044962484.1 and WP_021651398.1 and WP_021650981.1 and WP_021652200.1 and WP_015526920.1 and WP_015525168.1 and WP_015526932.1 and WP_015526930.1 and WP_044960678.1 and WP_004222305.1 and WP_015526927.1 and WP_015526090.1 and WP_044961992.1 and WP_008707282.1 and WP_021650596.1 and (WP_015525750.1 or WP_015524642.1) and WP_015526924.1 and WP_015525241.1 and WP_021651646.1 and WP_015526921.1 and WP_015526916.1 and WP_015525752.1 and WP_021650595.1 and WP_015526917.1 and WP_021650739.1 and WP_015524942.1 and WP_021650391.1 and WP_019162495.1 and WP_021651139.1 and WP_005423866.1 and WP_015527184.1 and WP_015524886.1 and WP_015526919.1 and WP_015525751.1 and WP_021650765.1 and WP_044960556.1 and WP_015526933.1 and WP_015525316.1 and WP_015526918.1 and WP_021652634.1 and WP_044961412.1 and WP_021651462.1 and WP_015526923.1 and WP_021651615.1 and WP_022426951.1 and WP_059085340.1 and WP_015525220.1 and WP_015525334.1 and WP_015526929.1 and WP_015525643.1 and WP_015526928.1 and WP_015527189.1 and WP_003022746.1 and WP_059086633.1 and WP_021652919.1 and WP_015525801.1 and WP_015526931.1 and WP_021976084.1 and WP_015526943.1 and WP_044960977.1 and WP_015526151.1 and WP_015524898.1 and WP_015526360.1 and WP_044962388.1 and WP_015526942.1 and WP_015526922.1 and WP_015526534.1 and WP_021650762.1 and WP_015525170.1 and WP_021650764.1) or WP_015526302.1 or WP_044961406.1 or WP_044960944.1 or WP_015525333.1 | -
rxn08528_c0: fumarate reductase | 2-Demethylmenaquinol 8 + Fumarate <=> 2-Demethylmenaquinone 8 + Succinate | cytosol | 1.3.99.1 | WP_044962221.1 | -
rxn08527_c0: fumarate reductase | Menaquinol 8 + Fumarate <=> Menaquinone 8 + Succinate | cytosol | 1.3.99.1 | WP_044962221.1 | -
rxn08793_c0: L-Lactate dehydrogenase (menaquinone) | L-Lactate + Menaquinone 8 => Pyruvate + Menaquinol 8 | cytosol | 1.1.2.3 | WP_044962223.1 | -
rxn10094_c0: S-adenosylmethione:2-demethylmenaquinone methyltransferase | S-Adenosyl-L-methionine + 2-Demethylmenaquinone 8 => S-Adenosyl-homocysteine + H+ + Menaquinone 8 | cytosol | - | - | -
rxn04046_c0: Cobalt-precorrin-2 C(20)-methyltransferase | S-Adenosyl-L-methionine + 2 H+ + Cobalt-precorrin 2 <=> S-Adenosyl-homocysteine + Cobalt-precorrin 3 | cytosol | 2.1.1.151 | WP_021650569.1 | -
rxn09176_c0: polyphosphate kinase | ATP + Phosphate <=> ADP + PPi | cytosol | 2.7.4.1 | WP_021650326.1 or WP_044962158.1 | -
rxn03269_c0: dTDP-6-deoxy-L-mannose:NADP+ 4-oxidoreductase | GDP-L-rhamnose + NADP <=> GDP-4-oxo-L-rhamnose + NADPH + H+ | cytosol | 1.1.1.133 | WP_021651091.1 or WP_015526899.1 | -
rxn05734_c0: aldehyde dehydrogenase (glyoxylate, NAD) | Glyoxalate + H2O + NAD <=> Oxalate + NADH + 2 H+ | cytosol | - | WP_021652166.1 | -
rxn08073_c0: N-Acetyl-D-glucosamine(anhydrous)N-Acetylmuramyl-tripeptide amidase | N-Acetyl-D-glucosamine(anhydrous)N-Acetylmuramyl-tripeptide + H2O <=> L-alanine-D-glutamate-meso-2,6-diaminoheptanedioate + N-Acetyl-D-glucosamine(anhydrous)N-Acetylmuramic acid | cytosol | - | WP_044960663.1 or WP_227945636.1 or WP_021650474.1 or WP_227945550.1 or WP_021651390.1 | -
rxn08123_c0: anhydrous-N-Acetylmuramyl-tripeptide amidase | 1,6-anhydrous-N-Acetylmuramyl-tripeptide + H2O <=> 1,6-anhydrous-N-Acetylmuramate + L-alanine-D-glutamate-meso-2,6-diaminoheptanedioate | cytosol | - | WP_044960663.1 or WP_227945636.1 or WP_021650474.1 or WP_227945550.1 or WP_021651390.1 | -
rxn08124_c0: anhydrous-N-Acetylmuramyl-tetrapeptide amidase | 1,6-anhydrous-N-Acetylmuramyl-tetrapeptide + H2O <=> L-alanine-D-glutamate-meso-2,6-diaminoheptanedioate-D-alanine + 1,6-anhydrous-N-Acetylmuramate | cytosol | - | WP_044960663.1 or WP_227945636.1 or WP_021650474.1 or WP_227945550.1 or WP_021651390.1 | -
rxn08076_c0: N-Acetyl-D-glucosamine(anhydrous)N-Acetylmuramyl-tetrapeptide amidase | N-Acetyl-D-glucosamine(anhydrous)N-Acetylmuramyl-tetrapeptide + H2O <=> L-alanine-D-glutamate-meso-2,6-diaminoheptanedioate-D-alanine + N-Acetyl-D-glucosamine(anhydrous)N-Acetylmuramic acid | cytosol | - | WP_044960663.1 or WP_227945636.1 or WP_021650474.1 or WP_227945550.1 or WP_021651390.1 | -
rxn10258_c0: isohexadecanoyl-Diacylglycerol kinase | 1,2-Diisohexadecanoyl-sn-glycerol + ATP => ADP + 1,2-diisohexadecanoyl-sn-glycerol 3-phosphate | cytosol | 2.7.1.107 | WP_021652500.1 | -
rxn10225_c0: isohexadecanoyl-phosphatidate cytidylyltransferase | 1,2-diisohexadecanoyl-sn-glycerol 3-phosphate + CTP => PPi + H+ + CDP-1,2-diisohexadecanoylglycerol | cytosol | 2.7.7.41 | WP_021652949.1 | -
rxn08847_c0: Lysophospholipase L2 (2-acylglycerophosphoglycerol, n-C14:1) | 2-Acyl-sn-glycero-3-phosphoglycerol tetradec-7-enoyl + H2O => H+ + Glycerophosphoglycerol + tetradecenoate | cytosol | 3.1.1.5 | WP_022426630.1 or WP_015525224.1 or WP_021652865.1 | -
rxn08299_c0: diacylglycerol kinase (n-C18:0) | 1,2-Diacyl-sn-glycerol dioctadecanoyl + ATP => ADP + 1,2-dioctadecanoyl-sn-glycerol 3-phosphate | cytosol | 2.7.1.107 | WP_021652500.1 | -
rxn08311_c0: CDP-diacylglycerol synthetase (n-C18:0) | 1,2-dioctadecanoyl-sn-glycerol 3-phosphate + CTP => CDP-1,2-dioctadecanoylglycerol + PPi + H+ | cytosol | 2.7.7.41 | WP_021652949.1 | -
rxn08380_c0: 1-Deoxy-D-xylulose kinase | 1-Deoxy-D-xylulose + ATP => ADP + H+ + 1-deoxy-D-xylulose5-phosphate | cytosol | 2.7.1.- | WP_021652136.1 or WP_021651858.1 | -
rxn09989_c0: Maltodextrin glucosidase (dextrin) | Dextrin + 5 H2O => 6 D-Glucose | cytosol | - | WP_021651180.1 or WP_021652637.1 | -
rxn01103_c0: 3-Phospho-D-glyceroyl phosphate phosphohydrolase | H2O + 1,3-Bisphospho-D-glycerate => Phosphate + H+ + 3-Phosphoglycerate | cytosol | 3.6.1.7 | WP_022427179.1 | -
rxn00547_c0: ATP:D-fructose 6-phosphotransferase | D-Fructose + ATP => ADP + H+ + D-fructose-6-phosphate | cytosol | 2.7.1.1, 2.7.1.4 | WP_242827005.1 or WP_044962153.1 or WP_044961859.1 | -
rxn00558_c0: D-glucose-6-phosphate aldose-ketose-isomerase | D-glucose-6-phosphate <=> D-fructose-6-phosphate | cytosol | 5.3.1.9 | WP_044962188.1 or WP_021650655.1 | -
rxn08025_c0: Arbutin 6-phosphate glucohydrolase | H2O + Arbutin-6P <=> D-glucose-6-phosphate + Quinol | cytosol | 3.2.1.86 | WP_015526340.1 | -
rxn08089_c0: 1-octadec-7-enoyl-sn-glycerol 3-phosphate O-acyltransferase (n-C18:1) | Octadecenoyl-ACP + H+ + 1-octadec-11-enoyl-sn-glycerol 3-phosphate => ACP + 1,2-dioctadec-11-enoyl-sn-glycerol 3-phosphate | cytosol | 2.3.1.51 | WP_015525341.1 or WP_021651689.1 | -
rxn05402_c0: 13-methyl-3-hydroxy-tetra-decanoyl-ACP hydro-lyase | 13-methyl-3-hydroxy-tetra-decanoyl-ACP <=> 13-methyl-trans-tetra-dec-2-enoyl-ACP + H2O | cytosol | 4.2.1.0 | WP_015525544.1 | -
rxn09992_c0: 6-phospho-beta-glucosidase | H2O + Salicin-6P => D-glucose-6-phosphate + Saligenin | cytosol | - | WP_015526340.1 | -
rxn10253_c0: isoheptadecanoyl-Diacylglycerol kinase | 1,2-Diisoheptadecanoyl-sn-glycerol + ATP <=> 1,2-diisoheptadecanoyl-sn-glycerol 3-phosphate + ADP | cytosol | 2.7.1.107 | WP_021652500.1 | -
rxn10220_c0: isoheptadecanoyl-phosphatidate cytidylyltransferase | CTP + 1,2-diisoheptadecanoyl-sn-glycerol 3-phosphate => PPi + H+ + CDP-1,2-diisoheptadecanoylglycerol | cytosol | 2.7.7.41 | WP_021652949.1 | -
rxn07979_c0: 3-hydroxyacyl-[acyl-carrier-protein] dehydratase (n-C18:0) | R-3-Hydroxyoctadecanoyl-acyl-carrierprotein- <=> trans-octadec-2-enoyl-[acyl-carrier protein] + H2O | cytosol | 4.2.1.61 | WP_015525544.1 | -
rxn05460_c0: 3-Oxooctodecanoyl-ACP:malonyl-[acyl-carrier-protein] C-acyltransferase (decarboxylating) | hexadecanoyl-acp + Malonyl-acyl-carrierprotein- => CO2 + ACP + 3-Oxooctodecanoyl-ACP | cytosol | 2.3.1.0 | WP_015525541.1 | -
rxn05461_c0: 3-Hydroxyoctodecanoyl-ACP:NADP+ oxidoreductase | 3-Oxooctodecanoyl-ACP + NADPH + H+ <=> 3-Hydroxyoctodecanoyl-ACP + NADP | cytosol | 1.1.1.0 | WP_015525540.1 | -
rxn05462_c0: trans-Octodec-2-enoyl-ACP hydro-lyase | 3-Hydroxyoctodecanoyl-ACP <=> trans-Octodec-2-enoyl-ACP + H2O | cytosol | 4.2.1.0 | WP_015525544.1 | -
rxn10257_c0: anteisopentadecanoyl-Diacylglycerol kinase | 1,2-Dianteisopentadecanoyl-sn-glycerol + ATP <=> ADP + 1,2-dianteisopentadecanoyl-sn-glycerol 3-phosphate | cytosol | 2.7.1.107 | WP_021652500.1 | -
rxn10224_c0: anteisopentadecanoyl-phosphatidate cytidylyltransferase | 1,2-dianteisopentadecanoyl-sn-glycerol 3-phosphate + CTP => PPi + H+ + CDP-1,2-dianteisopentadecanoylglycerol | cytosol | 2.7.7.41 | WP_021652949.1 | -
rxn05394_c0: 9-methyl-3-hydroxy-decanoyl-ACP hydro-lyase | 9-methyl-3-hydroxy-decanoyl-ACP <=> 9-methyl-trans-dec-2-enoyl-ACP + H2O | cytosol | 4.2.1.0 | WP_015525544.1 | -
rxn08840_c0: Lysophospholipase L2 (2-acylglycerophosphoethanolamine, n-C14:1) | 2-Acyl-sn-glycero-3-phosphoethanolamine tetradec-7-enoyl + H2O => H+ + Glycerophosphoethanolamine + tetradecenoate | cytosol | 3.1.1.5 | WP_022426630.1 or WP_015525224.1 or WP_021652865.1 | -
rxn03932_c0: ATP:5-dehydro-2-deoxy-D-gluconate 6-phosphotransferase | ATP + DKH => ADP + H+ + DKHP | cytosol | - | WP_015524405.1 | -
rxn03892_c0: PPTT | Isopentenyldiphosphate + pendp => PPi + H+ + all-trans-Hexaprenyl diphosphate | cytosol | 2.5.1.-, 2.5.1.33 | WP_021652702.1 | -
rxn03891_c0: trans-hexaprenyltranstransferase | Isopentenyldiphosphate + all-trans-Hexaprenyl diphosphate => all-trans-Heptaprenyl diphosphate + PPi + H+ | cytosol | 2.5.1.-, 2.5.1.30 | WP_021652702.1 | -
rxn12008_c0: rxn12008 | Isopentenyldiphosphate + all-trans-Heptaprenyl diphosphate => Farnesylfarnesylgeraniol + PPi + H+ | cytosol | 2.5.1.- | - | -
rxn08808_c0: Lysophospholipase L1 (2-acylglycerophosphoethanolamine, n-C18:0) (periplasm) | H2O + H+ + L-2-Lysophosphatidylethanolamine => Glycerophosphoethanolamine + ocdca | cytosol | 3.1.1.5 | WP_022426630.1 or WP_015525224.1 or WP_021652865.1 | -
rxn08819_c0: Lysophospholipase L2 (2-acylglycerophosphotidate, n-C14:1) | 2-tetradec-7-enoyl-sn-glycerol 3-phosphate + H2O => 2 H+ + Glycerol-3-phosphate + tetradecenoate | cytosol | 3.1.1.5 | WP_022426630.1 or WP_015525224.1 or WP_021652865.1 | -
rxn08898_c0: murein D,D-endopeptidase (murein4px4px4p) (periplasm) | three disacharide linked murein units (tetrapeptide crosslinked tetrapeptide (A2pm->D-ala) & tetrapeptide corsslinked tetrapeptide (A2pm->D-ala)) (middle of chain) + H2O <=> three disacharide linked murein units (tetrapeptide crosslinked tetrapeptide (A2pm->D-ala), one uncrosslinked tetrapaptide) (middle of chain) | cytosol | - | WP_021650522.1 or WP_021652578.1 or WP_021650272.1 or WP_021651909.1 or WP_021651903.1 or WP_021652037.1 or WP_021639596.1 or WP_044960808.1 or WP_044961413.1 | -
rxn08294_c0: diacylglycerol kinase (n-C12:0) | 1,2-Diacyl-sn-glycerol didodecanoyl + ATP => ADP + 1,2-didodecanoyl-sn-glycerol 3-phosphate | cytosol | 2.7.1.107 | WP_021652500.1 | -
rxn08306_c0: CDP-diacylglycerol synthetase (n-C12:0) | 1,2-didodecanoyl-sn-glycerol 3-phosphate + CTP => CDP-1,2-didodecanoylglycerol + PPi + H+ | cytosol | 2.7.7.41 | WP_021652949.1 | -
rxn00608_c0: 6-phospho-beta-D-glucosyl-(1->4)-D-glucose 6-phosphoglucohydrolase | cellobiose 6-phoshate + H2O => D-Glucose + D-glucose-6-phosphate | cytosol | 3.2.1.86 | WP_015526340.1 | -
rxn03409_c0: Undecaprenyl-diphospho-N-acetylmuramoyl-(N-acetylglucosamine)- | ATP + NH3 + Undecaprenyl-diphospho-N-acetylmuramoyl--N-acetylglucosamine-L-ala-D-glu-meso-2-6-diaminopimeloyl-D-ala-D-ala => Undecaprenyl-diphospho-N-acetylmuramoyl-(N-acetylglucosamine)-L-alanyl-D-glutaminyl-meso-2,6-diaminopimeloyl-D-alanyl-D-alanine + ADP + Phosphate + H+ | cytosol | 6.3.1.2 | WP_021651138.1 | -
rxn07977_c0: 3-hydroxyacyl-[acyl-carrier-protein] dehydratase (n-C14:1) | (R)-3-hydroxy-cis-myristol-7-eoyl-[acyl-carrier protein] <=> trans-3-cis-7-myristoleoyl-[acyl-carrier protein] + H2O | cytosol | 4.2.1.61 | WP_015525544.1 | -
rxn08131_c0: 4-amino-2-methyl-5-phosphomethylpyrimidine synthetase | H2O + NAD + AIR <=> NADH + 2 Formate + 4 H+ + 4-Amino-5-phosphomethyl-2-methylpyrimidine | cytosol | - | WP_022426187.1 | -
rxn10255_c0: isotetradecanoyl-Diacylglycerol kinase | 1,2-Diisotetradecanoyl-sn-glycerol + ATP <=> ADP + 1,2-diisotetradecanoyl-sn-glycerol 3-phosphate | cytosol | 2.7.1.107 | WP_021652500.1 | -
rxn10222_c0: isotetradecanoyl-phosphatidate cytidylyltransferase | 1,2-diisotetradecanoyl-sn-glycerol 3-phosphate + CTP => PPi + H+ + CDP-1,2-diisotetradecanoylglycerol | cytosol | 2.7.7.41 | WP_021652949.1 | -
rxn00104_c0: polyphosphate kinase | ATP + PPi + H+ <=> ADP + Triphosphate | cytosol | 2.7.4.1 | WP_021650326.1 or WP_044962158.1 | -
rxn10052_c0: adenylate kinase (Inorganic triphosphate) | AMP + Triphosphate <=> ADP + PPi | cytosol | - | WP_015526935.1 | -
rxn42230_c0 | Reduced-Flavoproteins + 2 Cbi(II) + 2 ATP <=> Oxidized-Flavoproteins + 3 H+ + 2 Triphosphate + 2 Adenosyl cobinamide | cytosol | 2.5.1.17 | WP_021651537.1 or WP_015526247.1 | -
rxn08295_c0: diacylglycerol kinase (n-C14:0) | 1,2-Diacyl-sn-glycerol ditetradecanoyl + ATP => ADP + 1,2-ditetradecanoyl-sn-glycerol 3-phosphate | cytosol | 2.7.1.107 | WP_021652500.1 | -
rxn03194_c0: (S)-2-Aceto-2-hydroxybutanoate pyruvate-lyase (carboxylating) | 2-Oxobutyrate + 2-Hydroxyethyl-ThPP <=> TPP + 2-Aceto-2-hydroxybutanoate | cytosol | 2.2.1.6 | (WP_021652933.1 or WP_015526065.1) and (WP_015527148.1 or WP_044962117.1) | -
rxn08298_c0: diacylglycerol kinase (n-C16:1) | 1,2-Diacyl-sn-glycerol dihexadec-9-enoyl + ATP => ADP + 1,2-dihexadec-9-enoyl-sn-glycerol 3-phosphate | cytosol | 2.7.1.107 | WP_021652500.1 | -
rxn08310_c0: CDP-diacylglycerol synthetase (n-C16:1) | 1,2-dihexadec-9-enoyl-sn-glycerol 3-phosphate + CTP => PPi + H+ + CDP-1,2-dihexadec-9-enoylglycerol | cytosol | 2.7.7.41 | WP_021652949.1 | -
rxn12080_c0: acetyl-CoA:corrinoid protein O-acetyltransferase | Corrinoid + Acetyl-CoA + 2 H+ <=> Methylcorrinoid + CoA + CO | cytosol | 2.3.1.169 | WP_021650184.1 | -
rxn04132_c0: rxn04132 | 5-Hydroxyisourate + H2O => CO2 + H+ + (R)-Allantoin | cytosol | - | - | -
rxn04133_c0: rxn04133 | H2O + 5-Hydroxyisourate => Allantoin + CO2 + H+ | cytosol | - | - | -
rxn23589_c0: RXN-13329 | NH3 + Glyoxalate => H2O + Iminoglycine | cytosol | - | - | -
rxn02898_c0: O-Succinylbenzoyl-CoA 1,4-dihydroxy-2-naphthoate-lyase | Succinylbenzoyl-CoA => CoA + 1-4-Dihydroxy-2-naphthoate | cytosol | 4.1.3.36 | - | -
rxn10282_c0: stearoyl-UDP-glucosyltransferase (monoglucosyl) | UDP-glucose + 1,2-Diacyl-sn-glycerol dioctadecanoyl => Monoglucosyl-1,2 distearoylglycerol + UDP | cytosol | - | - | -
rxn10273_c0: stearoyl-UDP-glucosyltransferase (diglucosyl) | UDP-glucose + Monoglucosyl-1,2 distearoylglycerol => UDP + Diglucosyl-1,2 distearoylglycerol | cytosol | - | - | -
rxn10291_c0: stearoyl-lipoteichoic acid synthesis (n=24), linked, unsubstituted | Diglucosyl-1,2 distearoylglycerol + 24 CDPglycerol => 24 CMP + 24 H+ + Stearoyllipoteichoic acid (n=24), linked, unsubstituted | cytosol | 2.7.8.12 | - | -
rxn10309_c0: stearoyl-lipoteichoic acid synthesis (n=24), linked, N-acetylglucosamine substituted | 24 UDP-N-acetylglucosamine + Stearoyllipoteichoic acid (n=24), linked, unsubstituted => 24 UDP + Stearoyllipoteichoic acid (n=24), linked, N-acetyl-D-glucosamine | cytosol | 2.7.8.- | - | -
rxn10300_c0: stearoyl-lipoteichoic acid synthesis (n=24), linked, glucose substituted | 24 UDP-glucose + Stearoyllipoteichoic acid (n=24), linked, unsubstituted => 24 UDP + Stearoyllipoteichoic acid (n=24), linked, glucose substituted | cytosol | 2.4.1.52 | - | -
rxn00137_c0: Adenosine 3',5'-bisphosphate 3'-phosphohydrolase | H2O + Adenosine 3-5-bisphosphate => Phosphate + AMP | cytosol | 3.1.3.7 | - | -
rxn10192_c0: CDP-glycerol:poly(glycerophosphate) glycerophosphotransferase | 45 CDPglycerol + N-Acetyl-beta-D-mannosaminyl-1,4-N-acetyl-D- glucosaminyldiphosphoundecaprenol => 45 CMP + 45 H+ + Prenol-45n teichoic acid | cytosol | 2.7.8.12 | - | -
rxn10193_c0: Poly(glycerol-phosphate) alpha-glucosyltransferase | 45 UDP-glucose + Prenol-45n teichoic acid => 45 UDP + Prenol-45n teichoic acid-glucose substituted | cytosol | 2.4.1.52 | - | -
rxn19346_c0: CYSTATHIONASE-RXN | H2O + (2R)-2-azaniumyl-4-{[(2R)-2-azaniumyl-2-carboxylatoethyl]sulfanyl}butanoate => L-Cysteine + L-Homoserine | cytosol | - | - | -
rxn10095_c0: 4-amino-2-methyl-5-phosphomethylpyrimidine synthetase | H2O + AIR => 2 Formate + 4 H+ + 4-Amino-5-phosphomethyl-2-methylpyrimidine | cytosol | - | - | -
rxn30917_c0: RXN-7678 | Chlorophyll b + NADP => 7(1)-Hydroxychlorophyll a + NADPH + O2 | cytosol | - | - | -
rxn06672_c0: biotin-carboxyl-carrier-protein:carbon-dioxide ligase (ADP-forming) | H2CO3 + Holo-[carboxylase] + ATP => Carboxybiotin-carboxyl-carrier protein + ADP + Phosphate + H+ | cytosol | 6.3.4.14 | WP_044962272.1 and (WP_021652812.1 or WP_021652593.1) and WP_021652778.1 | -
rxn06673_c0: Acetyl-CoA:carbon-dioxide ligase (ADP-forming) | Acetyl-CoA + Carboxybiotin-carboxyl-carrier protein => Malonyl-CoA + Holo-[carboxylase] | cytosol | 6.4.1.2 | WP_021650515.1 and (WP_021650515.1 or WP_021652779.1) | -